PWY-8072 in an organism or community that the file does not name
Subsystem of agita_genomic (mishakula-group/Dechloromonas_agitata_GSM), a genome-scale metabolic model of an organism or community that the file does not name. It holds 6 reactions and 1 gene.

1. alanine racemase, EC 5.1.1.10, 5.1.1.1
   L-Alanine-c0 <-> D-Alanine-c0  (cytosol)
   Genes: NZ_KI912532_1_2564372_2565454

2. glutamine racemase, EC 5.1.1.10, 5.1.1.1
   L-Glutamine-c0 <-> D-Glutamine  (cytosol)
   Genes: NZ_KI912532_1_2564372_2565454

3. serine racemase, EC 5.1.1.10, 5.1.1.1
   L-Serine-c0 <-> D-Serine-c0  (cytosol)
   Genes: NZ_KI912532_1_2564372_2565454

4. ornithine racemase, EC 5.1.1.10, 5.1.1.1
   Ornithine-c0 <-> D-Ornithine-c0  (cytosol)
   Genes: NZ_KI912532_1_2564372_2565454

5. 2-Amino-3-mercaptopropionic acid racemase, EC 5.1.1.10, 5.1.1.1
   L-Cysteine-c0 <-> D-Cysteine-c0  (cytosol)
   Genes: NZ_KI912532_1_2564372_2565454

6. amino-acid racemase, EC 5.1.1.10, 5.1.1.1
   L-Amino acid <-> D-Amino acid  (cytosol)
   Genes: NZ_KI912532_1_2564372_2565454